One subsystem of 2015_08_10_model (marichards/methanococcus), a genome-scale metabolic model of an organism or community that the file does not name: 4 reactions and 1 gene.

1. Ribonucleotide reductase: ATP, EC 1.17.4.2
   Reduced thioredoxin + ATP -> Oxidized thioredoxin + H2O + dATP  (cytosol)
   Genes: mmp0227

2. Ribonucleotide reductase: UTP, EC 1.17.4.2
   Reduced thioredoxin + UTP -> Oxidized thioredoxin + H2O + dUTP  (cytosol)
   Genes: mmp0227

3. Ribonucleotide reductase: GTP, EC 1.17.4.2
   Reduced thioredoxin + GTP -> Oxidized thioredoxin + H2O + dGTP  (cytosol)
   Genes: mmp0227

4. Ribonucleotide reductase: CTP, EC 1.17.4.2
   Reduced thioredoxin + CTP -> Oxidized thioredoxin + H2O + dCTP  (cytosol)
   Genes: mmp0227

Subsystem: Ribonucleotide Reduction